Gut microbiome atlas model msp_0935: Transport
Organism: Peptostreptococcus anaerobius (metagenomic species pangenome msp_0935)
154 reactions.
The model file names no subsystems; reactions are grouped by the subsystem or pathway that their identifiers have in BiGG, VMH, KEGG or MetaCyc, so a group may be only a fragment of its pathway.

1. t_Cl
   Cl- [boundary] <=> Cl- [cytosol]

2. t_Sulfate
   Sulfate [boundary] <=> Sulfate [cytosol]

3. t_Cu2+
   Cu2+ [boundary] <=> Cu2+ [cytosol]

4. t_Mg
   Mg [boundary] <=> Mg [cytosol]

5. t_Ca2+
   Ca2+ [boundary] <=> Ca2+ [cytosol]

6. t_NH3
   NH3 [boundary] <=> NH3 [cytosol]

7. t_H2O
   H2O [boundary] <=> H2O [cytosol]

8. t_Biomass
   Biomass [boundary] <=> Biomass [cytosol]

9. t_Butyrate
   Butyrate [boundary] <=> Butyrate [cytosol]

10. t_D-Lactate
   D-Lactate [boundary] <=> D-Lactate [cytosol]

11. t_Ethanol
   Ethanol [boundary] <=> Ethanol [cytosol]

12. t_Formate
   Formate [boundary] <=> Formate [cytosol]

13. t_H2
   H2 [boundary] <=> H2 [cytosol]

14. t_L-Lactate
   L-Lactate [boundary] <=> L-Lactate [cytosol]

15. t_Nitrite
   Nitrite [boundary] <=> Nitrite [cytosol]

16. t_Phosphate
   Phosphate [boundary] <=> Phosphate [cytosol]

17. t_Propionate
   Propionate [boundary] <=> Propionate [cytosol]

18. t_O2
   O2 [boundary] <=> O2 [cytosol]

19. t_D-Glucose
   D-Glucose [boundary] <=> D-Glucose [cytosol]

20. t_CO2
   CO2 [boundary] <=> CO2 [cytosol]

21. t_Acetate
   Acetate [boundary] <=> Acetate [cytosol]

22. t_Succinate
   Succinate [boundary] <=> Succinate [cytosol]

23. t_(S,S)-2,3-Butanediol
   (S,S)-2,3-Butanediol [boundary] <=> (S,S)-2,3-Butanediol [cytosol]

24. t_BDOH
   BDOH [boundary] <=> BDOH [cytosol]

25. t_H2S
   H2S [boundary] <=> H2S [cytosol]

26. t_Fe2
   Fe2+ [boundary] <=> Fe2+ [cytosol]

27. t_fe3
   fe3 [boundary] <=> fe3 [cytosol]

28. t_Acetaldehyde
   Acetaldehyde [boundary] <=> Acetaldehyde [cytosol]

29. t_Adenosine
   Adenosine [boundary] <=> Adenosine [cytosol]

30. t_AMP
   AMP [boundary] <=> AMP [cytosol]

31. t_Amylotriose
   Amylotriose [boundary] <=> Amylotriose [cytosol]

32. t_BIOT
   BIOT [boundary] <=> BIOT [cytosol]

33. t_Choline
   Choline [boundary] <=> Choline [cytosol]

34. t_Cytidine
   Cytidine [boundary] <=> Cytidine [cytosol]

35. t_Cytosine
   Cytosine [boundary] <=> Cytosine [cytosol]

36. t_DAlanine
   D-Alanine [boundary] <=> D-Alanine [cytosol]

37. t_Deoxyadenosine
   Deoxyadenosine [boundary] <=> Deoxyadenosine [cytosol]

38. t_Deoxyguanosine
   Deoxyguanosine [boundary] <=> Deoxyguanosine [cytosol]

39. t_Deoxyinosine
   Deoxyinosine [boundary] <=> Deoxyinosine [cytosol]

40. t_Deoxyuridine
   Deoxyuridine [boundary] <=> Deoxyuridine [cytosol]

41. t_DRibose
   D-Ribose [boundary] <=> D-Ribose [cytosol]

42. t_DSerine
   D-Serine [boundary] <=> D-Serine [cytosol]

43. t_Glycerol
   Glycerol [boundary] <=> Glycerol [cytosol]

44. t_GSH
   GSH [boundary] <=> GSH [cytosol]

45. t_Guanine
   Guanine [boundary] <=> Guanine [cytosol]

46. t_H2S2O3
   H2S2O3 [boundary] <=> H2S2O3 [cytosol]

47. t_Heme
   Heme [boundary] <=> Heme [cytosol]

48. t_Homocysteine
   Homocysteine [boundary] <=> Homocysteine [cytosol]

49. t_HYXN
   HYXN [boundary] <=> HYXN [cytosol]

50. t_Inosine
   Inosine [boundary] <=> Inosine [cytosol]

51. t_LACT
   LACT [boundary] <=> LACT [cytosol]

52. t_LAlanine
   L-Alanine [boundary] <=> L-Alanine [cytosol]

53. t_LArginine
   L-Arginine [boundary] <=> L-Arginine [cytosol]

54. t_LAsparagine
   L-Asparagine [boundary] <=> L-Asparagine [cytosol]

55. t_LAspartate
   L-Aspartate [boundary] <=> L-Aspartate [cytosol]

56. t_LCysteine
   L-Cysteine [boundary] <=> L-Cysteine [cytosol]

57. t_LGlutamate
   L-Glutamate [boundary] <=> L-Glutamate [cytosol]

58. t_LGlutamine
   L-Glutamine [boundary] <=> L-Glutamine [cytosol]

59. t_LHistidine
   L-Histidine [boundary] <=> L-Histidine [cytosol]

60. t_LInositol
   L-Inositol [boundary] <=> L-Inositol [cytosol]

61. t_LIsoleucine
   L-Isoleucine [boundary] <=> L-Isoleucine [cytosol]

62. t_LLeucine
   L-Leucine [boundary] <=> L-Leucine [cytosol]

63. t_LLysine
   L-Lysine [boundary] <=> L-Lysine [cytosol]

64. t_LMethionine
   L-Methionine [boundary] <=> L-Methionine [cytosol]

65. t_LPhenylalanine
   L-Phenylalanine [boundary] <=> L-Phenylalanine [cytosol]

66. t_LThreonine
   L-Threonine [boundary] <=> L-Threonine [cytosol]

67. t_LTryptophan
   L-Tryptophan [boundary] <=> L-Tryptophan [cytosol]

68. t_LTyrosine
   L-Tyrosine [boundary] <=> L-Tyrosine [cytosol]

69. t_LValine
   L-Valine [boundary] <=> L-Valine [cytosol]

70. t_Maltose
   Maltose [boundary] <=> Maltose [cytosol]

71. t_Niacin
   Niacin [boundary] <=> Niacin [cytosol]

72. t_Ornithine
   Ornithine [boundary] <=> Ornithine [cytosol]

73. t_PPi
   PPi [boundary] <=> PPi [cytosol]

74. t_Pyridoxol
   Pyridoxol [boundary] <=> Pyridoxol [cytosol]

75. t_XAN
   XAN [boundary] <=> XAN [cytosol]

76. t_1,3Propanediol
   1,3-Propanediol [boundary] <=> 1,3-Propanediol [cytosol]

77. t_5Deoxyadenosine
   5'-Deoxyadenosine [boundary] <=> 5'-Deoxyadenosine [cytosol]

78. t_Acetoacetate
   Acetoacetate [boundary] <=> Acetoacetate [cytosol]

79. t_BET
   BET [boundary] <=> BET [cytosol]

80. t_Calomide
   Calomide [boundary] <=> Calomide [cytosol]

81. t_Carnosine
   Carnosine [boundary] <=> Carnosine [cytosol]

82. t_Cbl
   Cbl [boundary] <=> Cbl [cytosol]

83. t_Citrate
   Citrate [boundary] <=> Citrate [cytosol]

84. t_CysGly
   Cys-Gly [boundary] <=> Cys-Gly [cytosol]

85. t_Dulcose
   Dulcose [boundary] <=> Dulcose [cytosol]

86. t_Glycine
   Glycine [boundary] <=> Glycine [cytosol]

87. t_Glycolaldehyde
   Glycolaldehyde [boundary] <=> Glycolaldehyde [cytosol]

88. t_LProline
   L-Proline [boundary] <=> L-Proline [cytosol]

89. t_Maltohexaose
   Maltohexaose [boundary] <=> Maltohexaose [cytosol]

90. t_Methanol
   Methanol [boundary] <=> Methanol [cytosol]

91. t_NAcetylDglucosamine
   N-Acetyl-D-glucosamine [boundary] <=> N-Acetyl-D-glucosamine [cytosol]

92. t_PM
   PM [boundary] <=> PM [cytosol]

93. t_Putrescine
   Putrescine [boundary] <=> Putrescine [cytosol]

94. t_Pyridoxal
   Pyridoxal [boundary] <=> Pyridoxal [cytosol]

95. t_Riboflavin
   Riboflavin [boundary] <=> Riboflavin [cytosol]

96. t_Sorbitol
   Sorbitol [boundary] <=> Sorbitol [cytosol]

97. t_Spermidine
   Spermidine [boundary] <=> Spermidine [cytosol]

98. t_Sucrose
   Sucrose [boundary] <=> Sucrose [cytosol]

99. t_Taurine
   Taurine [boundary] <=> Taurine [cytosol]

100. t_Thiamin
   Thiamin [boundary] <=> Thiamin [cytosol]

101. t_Thymidine
   Thymidine [boundary] <=> Thymidine [cytosol]

102. t_Uracil
   Uracil [boundary] <=> Uracil [cytosol]

103. t_Uridine
   Uridine [boundary] <=> Uridine [cytosol]

104. t_Mn2+
   Mn2+ [boundary] <=> Mn2+ [cytosol]

105. t_Formaldehyde
   Formaldehyde [boundary] <=> Formaldehyde [cytosol]

106. t_Fumarate
   Fumarate [boundary] <=> Fumarate [cytosol]

107. t_Oxidized glutathione
   Oxidized glutathione [boundary] <=> Oxidized glutathione [cytosol]

108. t_Adenine
   Adenine [boundary] <=> Adenine [cytosol]

109. t_Nicotinamide
   Nicotinamide [boundary] <=> Nicotinamide [cytosol]

110. t_Co2+
   Co2+ [boundary] <=> Co2+ [cytosol]

111. t_D-Glutamate
   D-Glutamate [boundary] <=> D-Glutamate [cytosol]

112. t_Chorismate
   Chorismate [boundary] <=> Chorismate [cytosol]

113. t_Folate
   Folate [boundary] <=> Folate [cytosol]

114. t_N-Acetyl-D-mannosamine
   N-Acetyl-D-mannosamine [boundary] <=> N-Acetyl-D-mannosamine [cytosol]

115. t_Siroheme
   Siroheme [boundary] <=> Siroheme [cytosol]

116. t_Selenate
   Selenate [boundary] <=> Selenate [cytosol]

117. t_Menaquinone 7
   Menaquinone 7 [boundary] <=> Menaquinone 7 [cytosol]

118. NADH dehydrogenase (menaquinone-7 & 4 protons) (rxn13727), EC 1.6.5.3
   NADH [cytosol] + 5 H+ [cytosol] + Menaquinone 7 [cytosol] => NAD [cytosol] + mql7 [cytosol] + 4 H+ [extracellularC]

119. NADH dehydrogenase (Menaquinone 7 & 2 protons) (rxn12665)
   NADH [cytosol] + 3 H+ [cytosol] + Menaquinone 7 [cytosol] => NAD [cytosol] + mql7 [cytosol] + 2 H+ [extracellularC]

120. t_2-Demethylmenaquinone 8
   2-Demethylmenaquinone 8 [boundary] <=> 2-Demethylmenaquinone 8 [cytosol]

121. NADH dehydrogenase (demethylmenaquinone-8 & 3 protons) (periplasm) (rxn08974), EC 1.6.5.3
   NADH [cytosol] + 2-Demethylmenaquinone 8 [cytosol] + H+ [extracellularC] => NAD [cytosol] + 2-Demethylmenaquinol 8 [cytosol]

122. NADH dehydrogenase (demethylmenaquinone-8 & 2.8 protons) (rxn10124), EC 1.6.5.3
   NADH [cytosol] + 3.8 H+ [cytosol] + 2-Demethylmenaquinone 8 [cytosol] => NAD [cytosol] + 2-Demethylmenaquinol 8 [cytosol] + 2.8 H+ [extracellularC]

123. t_Menaquinone 8
   Menaquinone 8 [boundary] <=> Menaquinone 8 [cytosol]

124. NADH dehydrogenase (menaquinone-8 & 3 protons) (periplasm) (rxn08973), EC 1.6.5.3
   NADH [cytosol] + 4 H+ [cytosol] + Menaquinone 8 [cytosol] => NAD [cytosol] + Menaquinol 8 [cytosol] + 3 H+ [extracellularC]

125. NADH dehydrogenase (menaquinone-8 & 2 protons) (rxn10123), EC 1.6.5.3
   NADH [cytosol] + 3 H+ [cytosol] + Menaquinone 8 [cytosol] => NAD [cytosol] + Menaquinol 8 [cytosol] + 2 H+ [extracellularC]

126. t_Ubiquinone-8
   Ubiquinone-8 [boundary] <=> Ubiquinone-8 [cytosol]

127. t_2-Oxobutyrate
   2-Oxobutyrate [boundary] <=> 2-Oxobutyrate [cytosol]

128. t_ABEE
   ABEE [boundary] <=> ABEE [cytosol]

129. t_Neu5Ac
   Neu5Ac [boundary] <=> Neu5Ac [cytosol]

130. t_Glycerol-3-phosphate
   Glycerol-3-phosphate [boundary] <=> Glycerol-3-phosphate [cytosol]

131. t_H+
   H+ [boundary] <=> H+ [cytosol]

132. t_indol
   indol [boundary] <=> indol [cytosol]

133. t_Nicotinamide ribonucleotide
   Nicotinamide ribonucleotide [boundary] <=> Nicotinamide ribonucleotide [cytosol]

134. t_PAN
   PAN [boundary] <=> PAN [cytosol]

135. t_Pyridoxal phosphate
   Pyridoxal phosphate [boundary] <=> Pyridoxal phosphate [cytosol]

136. t_Zn2+
   Zn2+ [boundary] <=> Zn2+ [cytosol]

137. t_1,2-Diacyl-sn-glycerol dioctadecanoyl
   1,2-Diacyl-sn-glycerol dioctadecanoyl [boundary] <=> 1,2-Diacyl-sn-glycerol dioctadecanoyl [cytosol]

138. t_meso-2,6-Diaminopimelate
   meso-2,6-Diaminopimelate [boundary] <=> meso-2,6-Diaminopimelate [cytosol]

139. t_L-Serine
   L-Serine [boundary] <=> L-Serine [cytosol]

140. t_D-Fructose
   D-Fructose [boundary] <=> D-Fructose [cytosol]

141. t_beta D-Galactose
   beta D-Galactose [boundary] <=> beta D-Galactose [cytosol]

142. t_L-Fucose
   L-Fucose [boundary] <=> L-Fucose [cytosol]

143. t_Starch
   Starch [boundary] <=> Starch [cytosol]

144. t_octanoate
   octanoate [boundary] <=> octanoate [cytosol]

145. t_Amylose
   Amylose [boundary] <=> Amylose [cytosol]

146. t_Isovaleric_acid
   Isovaleric acid [boundary] <=> Isovaleric acid [cytosol]

147. t_H2O2
   H2O2 [boundary] <=> H2O2 [cytosol]

148. NADH dehydrogenase (ubiquinone-8 & 3 protons) (periplasm) (rxn08972), EC 1.6.5.3
   NADH [cytosol] + 4 H+ [cytosol] + Ubiquinone-8 [cytosol] => NAD [cytosol] + Ubiquinol-8 [cytosol] + 3 H+ [extracellularC]

149. NADH:ubiquinone oxidoreductase (rxn06111), EC 1.6.5.3, 1.6.99.3
   QH2 [cytosol] => Q [cytosol] + 2 H+ [extracellularC]

150. NADH dehydrogenase (ubiquinone-8 & 4 protons) (rxn13726), EC 1.6.5.3
   NADH [cytosol] + 5 H+ [cytosol] + Ubiquinone-8 [cytosol] => NAD [cytosol] + Ubiquinol-8 [cytosol] + 4 H+ [extracellularC]

151. NADH dehydrogenase (methylmenaquinone-7 & 4 protons) (rxn13729), EC 1.6.5.3
   NADH [cytosol] + 5 H+ [cytosol] + methylmenaquinone 7 [cytosol] => NAD [cytosol] + methymenaquinol 7 [cytosol] + 4 H+ [extracellularC]

152. NADH dehydrogenase (ubiquinone-8 & 3.5 protons) (rxn10122), EC 1.6.5.3
   NADH [cytosol] + 4.5 H+ [cytosol] + Ubiquinone-8 [cytosol] => NAD [cytosol] + Ubiquinol-8 [cytosol] + 3.5 H+ [extracellularC]

153. t_Sulfite
   Sulfite [boundary] <=> Sulfite [cytosol]

154. t_Nitrogen
   N2 [boundary] <=> N2 [cytosol]